Vitamin B2 metabolism in Bacillus mojavensis RO H 1
Subsystem of AGORA2 Bacillus mojavensis RO H 1, a genome-scale metabolic model of Bacillus mojavensis RO H 1, version 2.01. It holds 13 reactions and 15 genes.

reaction | equation | compartment | EC | gene rule | PMID
DB4PS: 3,4-Dihydroxy-2-butanone-4-phosphate synthase | D-ribulose 5-phosphate(2-) → 3,4-dihydroxy-2-butanone 4-phosphate + Formate + H+ | cytosol | 4.1.99.12 | 1051501.3.peg.3689 | -
RBFSa: riboflavin synthase | 4-(1-D-Ribitylamino)-5-aminouracil + 3,4-dihydroxy-2-butanone 4-phosphate → 6,7-Dimethyl-8-(1-D-ribityl)lumazine + 2 H2O + phosphate | cytosol | 2.5.1.9 | 1051501.3.peg.3688 | -
RBFSb: riboflavin synthase | 2 6,7-Dimethyl-8-(1-D-ribityl)lumazine → 4-(1-D-Ribitylamino)-5-aminouracil + Riboflavin | cytosol | 2.5.1.9 | 1051501.3.peg.3690 | -
RBFK: Riboflavin Kinase | ATP + Riboflavin → ADP + FMN + H+ | cytosol | 2.7.1.26 | 1051501.3.peg.3119 | -
FMNAT: FMN Adenylyltransferase | ATP + FMN + H+ → FAD + Diphosphate | cytosol | 2.7.7.2 | 1051501.3.peg.3119 | -
FERO: Ferroxidase | 4 Fe2+ + 4 H+ + O2 → 4 Fe3+ + 2 H2O | cytosol | 1.16.3.1 | g.206745.CDS.912 or g.206745.CDS.3976 | -
GTPCII: GTP cyclohydrolase II | GTP + 3 H2O → 2,5-Diamino-6-hydroxy-4-(5-phosphoribosylamino)-pyrimidine + Formate + 2 H+ + Diphosphate | cytosol | 3.5.4.25 | g.206745.CDS.2704 | -
DHPPDA: diaminohydroxyphosphoribosylaminopyrimidine deaminase | 2,5-Diamino-6-hydroxy-4-(5-phosphoribosylamino)-pyrimidine + H2O + H+ → 5-Amino-6-(5-phosphoribosylamino)uracil + Ammonium | cytosol | 3.5.4.26 | (g.206745.CDS.2475 and g.206745.CDS.2475) or g.206745.CDS.1854 | -
APRAUR: 5-amino-6-(5-phosphoribosylamino)uracil reductase | 5-Amino-6-(5-phosphoribosylamino)uracil + H+ + NADPH → 5-Amino-6-(5-phosphoribitylamino)uracil + NADP+ | cytosol | 1.1.1.193 | 1051501.3.peg.3691 | -
GTPCII2: GTP cyclohydrolase II (25drapp) | GTP + 3 H2O → 2,5-Diamino-6-(ribosylamino)-4-(3H)-pyrimidinone 5-phosphate + Formate + 2 H+ + Diphosphate | cytosol | 3.5.4.25 | 1051501.3.peg.3689 | -
DHPPDA2: diaminohydroxyphosphoribosylaminopryrimidine deaminase (25drapp) | 2,5-Diamino-6-(ribosylamino)-4-(3H)-pyrimidinone 5-phosphate + H2O + H+ → 5-Amino-6-(5-phosphoribosylamino)uracil + Ammonium | cytosol | 3.5.4.26 | 1051501.3.peg.3691 | -
GTPDPK: GTP diphosphokinase | ATP + GTP → AMP + Guanosine 3-diphosphate 5-triphosphate + H+ | cytosol | 2.7.6.5 | g.206745.CDS.3727 or (g.206745.CDS.2643 or g.206745.CDS.1739) | -
NTD5_a: 5-Nucleotidase (dTMP) | H2O + NMN → phosphate + N-Ribosylnicotinamide | cytosol | 3.1.3.35, 3.1.3.5, 3.1.3.89 | g.206745.CDS.2255 or g.206745.CDS.833 | -

Genes: 1051501.3.peg.3691, 1051501.3.peg.3689, g.206745.CDS.2475, g.206745.CDS.1854, g.206745.CDS.912, g.206745.CDS.3976, 1051501.3.peg.3119, g.206745.CDS.2704, g.206745.CDS.3727, g.206745.CDS.2643, g.206745.CDS.1739, g.206745.CDS.2255, g.206745.CDS.833, 1051501.3.peg.3688, 1051501.3.peg.3690